AGORA2 Lactobacillus jensenii 115 3 CHN: O-glycan degradation
Organism: Lactobacillus jensenii 115 3 CHN
4 reactions and 1 gene.
Reactions are grouped by the subsystem they have in other AGORA2 strains.

1. GD1b synthase
   CMP-N-acetyl-beta-neuraminate(2-) + ganglioside GM1 <=> CMP + GD1b + H+  (cytoplasm)
   Genes: HMPREF0974_RS01295

2. GD2 synthase
   N-Acetyl-D-galactosaminyl-1,4-beta-N-acetylneuraminyl-2,3-alpha-D- galactosyl-1,4-beta-D-glucosylceramide + CMP-N-acetyl-beta-neuraminate(2-) <=> CMP + GD2 + H+  (cytoplasm)
   Genes: HMPREF0974_RS01295

3. GQ1 synthase
   CMP-N-acetyl-beta-neuraminate(2-) + GT1a <=> CMP + GQ1 + H+  (cytoplasm)
   Genes: HMPREF0974_RS01295

4. GT1b synthase
   CMP-N-acetyl-beta-neuraminate(2-) + N-acetylneuraminosyl-D-galactosyl-N-acetyl-D-galactosaminyl-(N-acetylneuraminosyl)-D-galactosyl-D-glucosylceramide dianion <=> CMP + GT1b + H+  (cytoplasm)
   Genes: HMPREF0974_RS01295